filtered-Reactions.tbl (DriesClose/Validation-PaRMMoSaHN): 8-amino-7-oxononanoate biosynthesis I
Organism: an organism or community that the file does not name
45 reactions and 6 genes.

1. Dodecanoyl-[acyl-carrier protein]:malonyl-CoA C-acyltransferase(decarboxylating, oxoacyl- and enoyl-reducing), EC 1.3.1.9
   H+ + NADH + (2E)-Dodecenoyl-[acp] => NAD + Dodecanoyl-ACP  (cytosol)
   Genes: KDHFCO_02875 or KDHFCO_09475

2. dodecanoyl-[acyl-carrier-protein]:malonyl-[acyl-carrier-protein] C-acyltransferase (decarboxylating), EC 2.3.1.180
   H+ + Dodecanoyl-ACP + Malonyl-acyl-carrierprotein- => CO2 + 3-oxotetradecanoyl-acp + ACP  (cytosol)
   Genes: KDHFCO_09245 or KDHFCO_09265 or KDHFCO_09475

3. (3R)-3-Hydroxybutanoyl-[acyl-carrier-protein] hydro-lyase, EC 4.2.1.59, 4.2.1.58, 4.2.1.60, 4.2.1.61
   (R)-3-Hydroxybutanoyl-[acyl-carrier protein] => H2O + But-2-enoyl-[acyl-carrier protein]  (cytosol)
   Genes: KDHFCO_02870 or KDHFCO_09235

4. Butyryl-[acyl-carrier protein]:malonyl-CoA C-acyltransferase(decarboxylating, oxoacyl- and enoyl-reducing), EC 1.3.1.9
   H+ + NADH + But-2-enoyl-[acyl-carrier protein] => NAD + Butyryl-ACP  (cytosol)
   Genes: KDHFCO_02875 or KDHFCO_09475

5. butyryl-[acyl-carrier protein]:malonyl-[acyl-carrier-protein] C-acyltransferase (decarboxylating), EC 2.3.1.180
   H+ + Butyryl-ACP + Malonyl-acyl-carrierprotein- => CO2 + 3-Oxohexanoyl-[acp] + ACP  (cytosol)
   Genes: KDHFCO_09245 or KDHFCO_09265 or KDHFCO_09475

6. 3-hydroxyacyl-[acyl-carrier-protein] dehydratase (n-C4:0), EC 4.2.1.59, 4.2.1.58, 4.2.1.60, 4.2.1.61
   (R)-3-Hydroxyacyl-[acyl-carrier protein] <=> H2O + But-2-enoyl-[acyl-carrier protein]  (cytosol)
   Genes: KDHFCO_02870 or KDHFCO_09235

7. (3R)-3-Hydroxybutanoyl-[acyl-carrier-protein] hydro-lyase, EC 4.2.1.59, 4.2.1.58, 4.2.1.60, 4.2.1.61
   D-3-Hydroxyhexanoyl-[acp] <=> H2O + (2E)-Hexenoyl-[acp]  (cytosol)
   Genes: KDHFCO_02870 or KDHFCO_09235 or KDHFCO_09475

8. Hexanoyl-[acyl-carrier protein]:malonyl-CoA C-acyltransferase(decarboxylating, oxoacyl- and enoyl-reducing), EC 1.3.1.9
   H+ + NADH + (2E)-Hexenoyl-[acp] => NAD + Hexanoyl-ACP  (cytosol)
   Genes: KDHFCO_02875 or KDHFCO_09475

9. hexanoyl-[acyl-carrier protein]:malonyl-[acyl-carrier-protein] C-acyltransferase (decarboxylating), EC 2.3.1.180
   H+ + Hexanoyl-ACP + Malonyl-acyl-carrierprotein- => CO2 + 3-oxooctanoyl-acp + ACP  (cytosol)
   Genes: KDHFCO_09245 or KDHFCO_09265 or KDHFCO_09475

10. (3R)-3-Hydroxypalmitoyl-[acyl-carrier-protein] hydro-lyase, EC 4.2.1.59, 4.2.1.58, 4.2.1.60, 4.2.1.61
   R-3-hydroxypalmitoyl-acyl-carrierprotein- <=> H2O + (2E)-Hexadecenoyl-[acp]  (cytosol)
   Genes: KDHFCO_02870 or KDHFCO_09235 or KDHFCO_09475

11. Hexadecanoyl-[acyl-carrier protein]:malonyl-CoA C-acyltransferase(decarboxylating, oxoacyl- and enoyl-reducing), EC 1.3.1.9
   H+ + NADH + (2E)-Hexadecenoyl-[acp] => NAD + hexadecanoyl-acp  (cytosol)
   Genes: KDHFCO_02875 or KDHFCO_09475

12. trans hexadecenoyl-[acp] reductase, EC 1.3.1.9
   H+ + NADH + (2E)-Hexadecenoyl-[acp] => NAD + Palmitoyl-ACP  (cytosol)
   Genes: KDHFCO_02875

13. 3-oxoacyl-[acyl-carrier-protein] synthase (n-C18:0), EC 2.3.1.179, 2.3.1.41
   H+ + Malonyl-acyl-carrierprotein- + Palmitoyl-ACP => CO2 + ACP + 3-Oxooctadecanoyl-[acyl-carrier protein]  (cytosol)
   Genes: KDHFCO_09245

14. (3R)-3-Hydroxybutanoyl-[acyl-carrier-protein] hydro-lyase, EC 4.2.1.59, 4.2.1.58, 4.2.1.60, 4.2.1.61
   (R)-3-Hydroxydecanoyl-[acyl-carrier protein] <=> H2O + (2E)-Decenoyl-[acp]  (cytosol)
   Genes: KDHFCO_02870 or KDHFCO_09235 or KDHFCO_09475

15. Decanoyl-[acyl-carrier protein]:malonyl-CoA C-acyltransferase(decarboxylating, oxoacyl- and enoyl-reducing), EC 1.3.1.9
   H+ + NADH + (2E)-Decenoyl-[acp] => NAD + Decanoyl-ACP  (cytosol)
   Genes: KDHFCO_02875 or KDHFCO_09475

16. Decanoyl-[acyl-carrier protein]:malonyl-[acyl-carrier-protein] C-acyltransferase (decarboxylating), EC 2.3.1.180
   H+ + Decanoyl-ACP + Malonyl-acyl-carrierprotein- => CO2 + 3-oxododecanoyl-acp + ACP  (cytosol)
   Genes: KDHFCO_09245 or KDHFCO_09265 or KDHFCO_09475

17. (3R)-3-Hydroxybutanoyl-[acyl-carrier-protein] hydro-lyase, EC 4.2.1.59, 4.2.1.58, 4.2.1.60, 4.2.1.61
   (R)-3-Hydroxyoctanoyl-[acyl-carrier protein] => H2O + (2E)-Octenoyl-[acp]  (cytosol)
   Genes: KDHFCO_02870 or KDHFCO_09235 or KDHFCO_09475

18. Octanoyl-[acyl-carrier protein]:malonyl-CoA C-acyltransferase(decarboxylating, oxoacyl- and enoyl-reducing), EC 1.3.1.9
   H+ + NADH + (2E)-Octenoyl-[acp] => NAD + Octanoyl-ACP  (cytosol)
   Genes: KDHFCO_02875 or KDHFCO_09475

19. Octanoyl-[acyl-carrier protein]:malonyl-[acyl-carrier-protein] C-acyltransferase (decarboxylating), EC 2.3.1.180
   H+ + Octanoyl-ACP + Malonyl-acyl-carrierprotein- => CO2 + 3-oxodecanoyl-acp + ACP  (cytosol)
   Genes: KDHFCO_09245 or KDHFCO_09265 or KDHFCO_09475

20. (3R)-3-Hydroxypalmitoyl-[acyl-carrier-protein] hydro-lyase, EC 4.2.1.59, 4.2.1.58, 4.2.1.60, 4.2.1.61
   HMA <=> H2O + (2E)-Tetradecenoyl-[acp]  (cytosol)
   Genes: KDHFCO_02870 or KDHFCO_09235 or KDHFCO_09475

21. Tetradecanoyl-[acyl-carrier protein]:malonyl-CoA C-acyltransferase(decarboxylating, oxoacyl- and enoyl-reducing), EC 1.3.1.9
   H+ + NADH + (2E)-Tetradecenoyl-[acp] => NAD + Myristoyl-ACP  (cytosol)
   Genes: KDHFCO_02875 or KDHFCO_09475

22. Tetradecanoyl-[acyl-carrier protein]:malonyl-[acyl-carrier-protein] C-acyltransferase (decarboxylating), EC 2.3.1.180
   H+ + Myristoyl-ACP + Malonyl-acyl-carrierprotein- => CO2 + 3-oxohexadecanoyl-acp + ACP  (cytosol)
   Genes: KDHFCO_09245 or KDHFCO_09265 or KDHFCO_09475

23. acyl-[acyl-carrier-protein]:NAD+ oxidoreductase, EC 1.3.1.9
   H+ + NADH + trans-2,3-Dehydroacyl-[acyl-carrier protein] => NAD + Acyl-[acyl-carrier protein]  (cytosol)
   Genes: KDHFCO_02875

24. (3R)-3-Hydroxypalmitoyl-[acyl-carrier protein] hydro-lyase, EC 4.2.1.59, 4.2.1.58, 4.2.1.60, 4.2.1.61
   R-3-hydroxypalmitoyl-acyl-carrierprotein- <=> H2O + 2-Hexadecenoyl-[acyl-carrier protein]  (cytosol)
   Genes: KDHFCO_02870 or KDHFCO_09235

25. rxn07579, EC 1.3.1.9
   H+ + NADH + (2E)-Octadecenoyl-[acp] => NAD + Stearoyl-[acyl-carrier protein]  (cytosol)
   Genes: KDHFCO_02875

26. 3-hydroxyacyl-[acyl-carrier-protein] dehydratase (n-C12:1), EC 4.2.1.59, 4.2.1.58, 4.2.1.60, 4.2.1.61
   (R)-3-hydroxy-cis-dodec-5-enoyl-[acyl-carrier protein] => H2O + trans-3-cis-5-dodecenoyl-[acyl-carrier protein]  (cytosol)
   Genes: KDHFCO_02870 or KDHFCO_09235

27. enoyl-[acyl-carrier-protein] reductase (NADH) (n-C12:1), EC 1.3.1.9
   H+ + NADH + trans-3-cis-5-dodecenoyl-[acyl-carrier protein] <=> NAD + cis-dodec-5-enoyl-[acyl-carrier protein]  (cytosol)
   Genes: KDHFCO_02875

28. 3-oxoacyl-[acyl-carrier-protein] synthase (n-C14:1), EC 2.3.1.179, 2.3.1.41
   H+ + Malonyl-acyl-carrierprotein- + cis-dodec-5-enoyl-[acyl-carrier protein] => CO2 + ACP + 3-oxo-cis-myristol-7-eoyl-[acyl-carrier protein]  (cytosol)
   Genes: KDHFCO_09245

29. 3-hydroxyacyl-[acyl-carrier-protein] dehydratase (n-C14:1), EC 4.2.1.59, 4.2.1.58, 4.2.1.60, 4.2.1.61
   (R)-3-hydroxy-cis-myristol-7-eoyl-[acyl-carrier protein] => H2O + trans-3-cis-7-myristoleoyl-[acyl-carrier protein]  (cytosol)
   Genes: KDHFCO_02870 or KDHFCO_09235

30. enoyl-[acyl-carrier-protein] reductase (NADH) (n-C14:1), EC 1.3.1.9
   H+ + NADH + trans-3-cis-7-myristoleoyl-[acyl-carrier protein] <=> NAD + Tetradecenoyl-ACP  (cytosol)
   Genes: KDHFCO_02875

31. 3-oxoacyl-[acyl-carrier-protein] synthase (n-C16:1), EC 2.3.1.179, 2.3.1.41
   H+ + Malonyl-acyl-carrierprotein- + Tetradecenoyl-ACP => CO2 + ACP + 3-oxo-cis-palm-9-eoyl-[acyl-carrier protein]  (cytosol)
   Genes: KDHFCO_09245

32. 3-hydroxyacyl-[acyl-carrier-protein] dehydratase (n-C16:1), EC 4.2.1.59, 4.2.1.58, 4.2.1.60, 4.2.1.61
   (R)-3-hydroxy-cis-palm-9-eoyl-[acyl-carrier protein] => H2O + trans-3-cis-9-palmitoleoyl-[acyl-carrier protein]  (cytosol)
   Genes: KDHFCO_02870 or KDHFCO_09235

33. enoyl-[acyl-carrier-protein] reductase (NADH) (n-C16:1), EC 1.3.1.9
   H+ + NADH + trans-3-cis-9-palmitoleoyl-[acyl-carrier protein] <=> NAD + Hexadecenoyl-ACP  (cytosol)
   Genes: KDHFCO_02875

34. 3-oxoacyl-[acyl-carrier-protein] synthase (n-C18:1), EC 2.3.1.179, 2.3.1.41
   H+ + Malonyl-acyl-carrierprotein- + Hexadecenoyl-ACP => CO2 + ACP + 3-oxo-cis-vacc-11-enoyl-[acyl-carrier protein]  (cytosol)
   Genes: KDHFCO_09245

35. 3-hydroxyacyl-[acyl-carrier-protein] dehydratase (n-C18:0), EC 4.2.1.59, 4.2.1.58, 4.2.1.60, 4.2.1.61
   R-3-Hydroxyoctadecanoyl-acyl-carrierprotein- => H2O + trans-octadec-2-enoyl-[acyl-carrier protein]  (cytosol)
   Genes: KDHFCO_02870 or KDHFCO_09235

36. 3-hydroxyacyl-[acyl-carrier-protein] dehydratase (n-C18:1), EC 4.2.1.59, 4.2.1.58, 4.2.1.60, 4.2.1.61
   (R)-3-hydroxy-cis-vacc-11-enoyl-[acyl-carrier protein] => H2O + trans-3-cis-11-vacceoyl-[acyl-carrier protein]  (cytosol)
   Genes: KDHFCO_02870 or KDHFCO_09235

37. enoyl-[acyl-carrier-protein] reductase (NADH) (n-C18:1), EC 1.3.1.9
   H+ + NADH + trans-3-cis-11-vacceoyl-[acyl-carrier protein] <=> NAD + Octadecenoyl-ACP  (cytosol)
   Genes: KDHFCO_02875

38. 3-oxoacyl-[acyl-carrier-protein] synthase (n-C12:1), EC 2.3.1.179, 2.3.1.41
   H+ + Malonyl-acyl-carrierprotein- + cis-dec-3-enoyl-[acyl-carrier protein] => CO2 + ACP + 3-oxo-cis-dodec-5-enoyl-[acyl-carrier protein]  (cytosol)
   Genes: KDHFCO_09245

39. b-ketoacyl synthetase (Iso-C14:0), EC 2.3.1.179, 2.3.1.41
   12 H+ + 8 NADPH + 4 Malonyl-acyl-carrierprotein- + Iso-C6:0 ACP => 4 H2O + 4 CO2 + 8 NADP + 4 ACP + Iso-C14:0 ACP  (cytosol)
   Genes: KDHFCO_09245

40. b-ketoacyl synthetase (Iso-C15:0), EC 2.3.1.179, 2.3.1.41
   12 H+ + 8 NADPH + 4 Malonyl-acyl-carrierprotein- + Iso-C7:0 ACP => 4 H2O + 4 CO2 + 8 NADP + 4 ACP + iso-C15:0 ACP  (cytosol)
   Genes: KDHFCO_09245

41. b-ketoacyl synthetase (C15:0), EC 2.3.1.179, 2.3.1.41
   15 H+ + 10 NADPH + 5 Malonyl-acyl-carrierprotein- + Fatty Acid (n-C5:0 ACP) => 5 H2O + 5 CO2 + 10 NADP + 5 ACP + pentadecanoyl-ACP (n-C15:0ACP)  (cytosol)
   Genes: KDHFCO_09245

42. b-ketoacyl synthetase (Iso-C16:0), EC 2.3.1.179, 2.3.1.41
   15 H+ + 10 NADPH + 5 Malonyl-acyl-carrierprotein- + Iso-C6:0 ACP => 5 H2O + 5 CO2 + 10 NADP + 5 ACP + Iso-C16:0 ACP  (cytosol)
   Genes: KDHFCO_09245

43. b-ketoacyl synthetase (C17:0), EC 2.3.1.179, 2.3.1.41
   18 H+ + 12 NADPH + 6 Malonyl-acyl-carrierprotein- + Fatty Acid (n-C5:0 ACP) => 6 H2O + 6 CO2 + 12 NADP + 6 ACP + heptadecanoyl-ACP (n-C17:0ACP)  (cytosol)
   Genes: KDHFCO_09245

44. MALONYL-ACPDECARBOX-RXN, EC 2.3.1.179, 2.3.1.41
   H+ + Malonyl-acyl-carrierprotein- => CO2 + Acetyl-ACP  (cytosol)
   Genes: KDHFCO_09245

45. Acyl-[acyl-carrier-protein]:malonyl-[acyl-carrier-protein] C-acyltransferase (decarboxylating), EC 2.3.1.180
   H+ + Malonyl-acyl-carrierprotein- + Acetyl-ACP => CO2 + Acetoacetyl-ACP + ACP  (cytosol)
   Genes: KDHFCO_09245 or KDHFCO_09265 or KDHFCO_09475